# Glycine, serine and threonine metabolism - Staphylococcus aureus subsp. aureus ED133
KEGG pathway sue00260
Organism: Staphylococcus aureus subsp. aureus ED133 (Prokaryotes > Bacteria > Bacilli > Staphylococcus)
Projected from a reference pathway through KEGG orthologs, so not all of it need apply to this organism.
Class: Metabolism > Amino acid metabolism

Threonine biosynthesis, aspartate => homoserine => threonine (module M00018, complete in this genome)
(1) L-Aspartate => 4-Phospho-L-aspartate. ATP + L-Aspartate <=> ADP + 4-Phospho-L-aspartate (R00480, EC 2.7.2.4). Catalysed by aspartate kinase: SAOV_1340c, lysC (SAOV_1402).
(2) 4-Phospho-L-aspartate => L-Aspartate 4-semialdehyde. L-Aspartate 4-semialdehyde + Orthophosphate + NADP+ <=> 4-Phospho-L-aspartate + NADPH + H+ (R02291, EC 1.2.1.11). Catalysed by aspartate-semialdehyde dehydrogenase: asd (SAOV_1403).
(3) L-Aspartate 4-semialdehyde <=> L-Homoserine. L-Homoserine + NAD+ <=> L-Aspartate 4-semialdehyde + NADH + H+ (R01773, EC 1.1.1.3). Catalysed by homoserine dehydrogenase: SAOV_1341. Alternatively: L-Homoserine + NADP+ <=> L-Aspartate 4-semialdehyde + NADPH + H+ (R01775, EC 1.1.1.3). Catalysed by homoserine dehydrogenase: SAOV_1341.
(4) L-Homoserine => O-Phospho-L-homoserine. ATP + L-Homoserine <=> ADP + O-Phospho-L-homoserine (R01771, EC 2.7.1.39). Catalysed by homoserine kinase: thrB (SAOV_1343).
(5) O-Phospho-L-homoserine => L-Threonine. O-Phospho-L-homoserine + H2O <=> L-Threonine + Orthophosphate (R01466, EC 4.2.3.1). Catalysed by threonine synthase: thrC (SAOV_1342).

Betaine biosynthesis, choline => betaine (module M00555, complete in this genome)
(1) Choline => Betaine aldehyde. Choline + Acceptor <=> Betaine aldehyde + Reduced acceptor (R01025, EC 1.1.99.1). Catalysed by choline dehydrogenase: SAOV_2657c.
(2) Betaine aldehyde => Betaine. Betaine aldehyde + NAD+ + H2O <=> Betaine + NADH + 2 H+ (R02565, EC 1.2.1.8). Catalysed by betaine-aldehyde dehydrogenase: SAOV_2658c. Alternatively: Betaine aldehyde + NADP+ + H2O <=> Betaine + NADPH + 2 H+ (R02566, EC 1.2.1.8). Catalysed by betaine-aldehyde dehydrogenase: SAOV_2658c.

Glycine cleavage system (module M00621, complete in this genome)
(1) Glycine + Lipoylprotein <=> [Protein]-S8-aminomethyldihydrolipoyllysine + CO2 (R03425, EC 1.4.4.2). Catalysed by glycine cleavage system P protein (glycine dehydrogenase) subunit 1: SAOV_1536; glycine cleavage system P protein (glycine dehydrogenase) subunit 2: SAOV_1535.
(2) [Protein]-S8-aminomethyldihydrolipoyllysine + Tetrahydrofolate <=> Dihydrolipoylprotein + 5,10-Methylenetetrahydrofolate + Ammonia (R04125, EC 2.1.2.10). Catalysed by glycine cleavage system T protein (aminomethyltransferase): gcvT (SAOV_1537).
(3) Dihydrolipoylprotein => Lipoylprotein. Dihydrolipoylprotein + NAD+ <=> Lipoylprotein + NADH + H+ (R03815, EC 1.8.1.4). Catalysed by dihydrolipoyl dehydrogenase: SAOV_1040, lpdA (SAOV_1519).
(4) From the substrate of step 2: Glycine + Tetrahydrofolate => Ammonia + 5,10-Methylenetetrahydrofolate. Glycine + Tetrahydrofolate + NAD+ <=> 5,10-Methylenetetrahydrofolate + Ammonia + CO2 + NADH + H+ (R01221, EC 1.4.1.27). Catalysed by glycine cleavage system P protein (glycine dehydrogenase) subunit 1: SAOV_1536; glycine cleavage system P protein (glycine dehydrogenase) subunit 2: SAOV_1535; dihydrolipoyl dehydrogenase: SAOV_1040, lpdA; glycine cleavage system T protein (aminomethyltransferase): gcvT; glycine cleavage system H protein: SAOV_0849.

Further reactions
  Glycine <=> L-Serine. 5,10-Methylenetetrahydrofolate + Glycine + H2O <=> Tetrahydrofolate + L-Serine (R00945, EC 2.1.2.1). Catalysed by glycine hydroxymethyltransferase: SAOV_2154c.
  L-Serine => Pyruvate. L-Serine <=> Pyruvate + Ammonia (R00220, EC 4.3.1.17, 4.3.1.19). Catalysed by L-serine dehydratase: SAOV_2574c, SAOV_2575c; threonine dehydratase: tdcB (SAOV_1447), ilvA (SAOV_2098).
  3-Phospho-D-glycerate <=> 3-Phosphonooxypyruvate. 3-Phospho-D-glycerate + NAD+ <=> 3-Phosphonooxypyruvate + NADH + H+ (R01513, EC 1.1.1.95). Catalysed by D-3-phosphoglycerate dehydrogenase / 2-oxoglutarate reductase: SAOV_1710.
  L-Cystathionine <=> L-Cysteine. L-Cystathionine + H2O <=> L-Cysteine + Ammonia + 2-Oxobutanoate (R01001, EC 4.4.1.1). Catalysed by cystathionine gamma-lyase / homocysteine desulfhydrase: SAOV_0478.
  L-Threonine <=> Glycine. L-Threonine <=> Glycine + Acetaldehyde (R00751, EC 4.1.2.48). Catalysed by threonine aldolase: SAOV_1329c.
  Glycine <=> L-2-Amino-3-oxobutanoic acid. Acetyl-CoA + Glycine <=> CoA + L-2-Amino-3-oxobutanoic acid (R00371, EC 2.3.1.29). Catalysed by glycine C-acetyltransferase: SAOV_0585.
  Glycine => 5-Aminolevulinate. Succinyl-CoA + Glycine <=> 5-Aminolevulinate + CoA + CO2 (R00830, EC 2.3.1.37). Catalysed by 5-aminolevulinate synthase: SAOV_2045.
  Glycine <=> L-Allothreonine. L-Allothreonine <=> Glycine + Acetaldehyde (R06171, EC 4.1.2.48). Catalysed by threonine aldolase: SAOV_1329c.
  L-Threonine => 2-Oxobutanoate. L-Threonine <=> 2-Oxobutanoate + Ammonia (R00996, EC 4.3.1.19). Catalysed by threonine dehydratase: tdcB, ilvA.
  L-Serine => L-Tryptophan. L-Serine + Indoleglycerol phosphate <=> L-Tryptophan + D-Glyceraldehyde 3-phosphate + H2O (R02722, EC 4.2.1.20). Catalysed by tryptophan synthase alpha chain: SAOV_1383; tryptophan synthase beta chain: SAOV_1382.
  D-Glycerate => 2-Phospho-D-glycerate. D-Glycerate + ATP <=> 2-Phospho-D-glycerate + ADP (R08572, EC 2.7.1.165). Catalysed by glycerate 2-kinase: SAOV_0779, SAOV_2482.
  2-Phospho-D-glycerate <=> 3-Phospho-D-glycerate (R01518, EC 5.4.2.11, 5.4.2.12). Catalysed by 2,3-bisphosphoglycerate-dependent phosphoglycerate mutase: SAOV_0399, SAOV_2463c; 2,3-bisphosphoglycerate-independent phosphoglycerate mutase: SAOV_0817.

Modules complete in this genome
  Threonine biosynthesis, aspartate => homoserine => threonine (M00018)
  Betaine biosynthesis, choline => betaine (M00555)
  Glycine cleavage system (M00621)
